Pyrimidine metabolism in Mycobacterium bovis (strain ATCC BAA-935 / AF2122/97)
Subsystem of Path2Models BMID000000140777, a genome-scale metabolic model of Mycobacterium bovis (strain ATCC BAA-935 / AF2122/97). It holds 41 reactions and 42 genes.
The model assigns no subsystems; reactions are grouped by the KEGG pathway of their KEGG reaction, so a group may be only a fragment of its pathway. Arrows are two-way because the pipeline did not curate directions.

1. ATP:UMP phosphotransferase (MNXR56029_i), EC 2.7.4.14, 2.7.4.22, 2.7.4.25, 2.7.4.4
   UDP + ADP <=> ATP + UMP(2-)  (intracellular)
   Genes: Mb2907c or Mb1739

2. UMP:diphosphate phospho-alpha-D-ribosyltransferase (MNXR56037_i), EC 2.4.2.9
   uracil + 5-phosphoribosyl diphosphate <=> diphosphate(3-) + UMP(2-)  (intracellular)
   Genes: Mb1414 or Mb3337c

3. Orotidine-5'-phosphate:diphosphate phospho-alpha-D-ribosyl-transferase (MNXR55810_i), EC 2.4.2.10
   orotate + 5-phosphoribosyl diphosphate <=> diphosphate(3-) + orotidine 5'-phosphate(3-)  (intracellular)
   Genes: Mb0389c

4. orotidine-5'-phosphate carboxy-lyase (UMP-forming) (MNXR3967_i), EC 4.1.1.23
   H(+) + orotidine 5'-phosphate(3-) <=> CO(2) + UMP(2-)  (intracellular)
   Genes: Mb1420

5. Uridine triphosphate pyrophosphohydrolase (MNXR3903_i), EC 3.1.3.31, 3.1.4.1, 3.6.1.19, 3.6.1.23, 3.6.1.8, 3.6.1.9
   H(+) + diphosphate(3-) + UMP(2-) <=> UTP (3-) + H2O  (intracellular)
   Genes: Mb1049 or Mb1376

6. UTP:RNA uridylyltransferase (MNXR59158_i), EC 2.7.7.48, 2.7.7.52, 2.7.7.6
   diphosphate(3-) + A 3'-phosphopolynucleotide <=> UTP (3-) + A 3'-phosphopolynucleotide  (intracellular)
   Genes: Mb0686 or Mb0687 or Mb1425 or Mb3486c

7. polyribonucleotide:phosphate uridylyltransferase (MNXR59153_i), EC 2.7.7.8
   UDP + A 3'-phosphopolynucleotide <=> A 3'-phosphopolynucleotide + phosphate  (intracellular)
   Genes: Mb2806c

8. CTP:RNA cytidylyltransferase (DNA-directed) (MNXR59157_i), EC 2.7.7.48, 2.7.7.6
   A 3'-phosphopolynucleotide + CTP(3-) <=> diphosphate(3-) + A 3'-phosphopolynucleotide  (intracellular)
   Genes: Mb0686 or Mb0687 or Mb1425 or Mb3486c

9. polyribonucleotide:phosphate cytidylyltransferase (MNXR59155_i), EC 2.7.7.8
   CDP + A 3'-phosphopolynucleotide <=> A 3'-phosphopolynucleotide + phosphate  (intracellular)
   Genes: Mb2806c

10. Deoxycytidine triphosphate:DNA deoxynucleotidyltransferase (DNA-directed) (MNXR14584_i), EC 2.7.7.7
   diphosphate(3-) + DNA <=> dCTP(3-) + DNA  (intracellular)
   Genes: Mb0002 or Mb1574 or Mb1655 or Mb2214 or Mb2436c or Mb3668c or Mb3738c or Mb3748c

11. ATP:dCDP phosphotransferase (MNXR55764_i), EC 2.7.4.6
   H(+) + ATP + dCDP <=> dCTP(3-) + ADP  (intracellular)
   Genes: Mb2472c

12. dCTP aminohydrolase (MNXR1475_i), EC 3.5.4.13, 3.5.4.14
   H(+) + H2O + dCTP(3-) <=> NH4(+) + dUTP(3-)  (intracellular)
   Genes: Mb0329

13. dUTP nucleotidohydrolase (MNXR1816_i), EC 3.6.1.19, 3.6.1.23
   H2O + dUTP(3-) <=> H(+) + diphosphate(3-) + dUMP  (intracellular)
   Genes: Mb2716c or Mb1049 or Mb1376

14. 5,10-methylenetetrahydrofolate,NADPH:dUMP C-methyltransferase (MNXR16754_i), EC 2.1.1.148
   H(+) + (6R)-5,10-methylenetetrahydrofolate + dUMP + NADPH <=> dTMP + NADP(+) + (6S)-5,6,7,8-tetrahydrofolate  (intracellular)
   Genes: Mb2775c

15. 5,10-Methylenetetrahydrofolate:dUMP C-methyltransferase (MNXR5095_i), EC 2.1.1.45
   (6R)-5,10-methylenetetrahydrofolate + dUMP <=> dTMP + dihydrofolate(2-)  (intracellular)
   Genes: Mb2786c

16. ATP:dTMP phosphotransferase (MNXR55303_i), EC 2.7.4.12, 2.7.4.9
   dTDP + ADP <=> dTMP + ATP  (intracellular)
   Genes: Mb3275c

17. NADPH:oxidized-thioredoxin oxidoreductase (MNXR5117_i), EC 1.6.4.5, 1.8.1.9
   H(+) + thioredoxin disulfide + NADPH <=> thioredoxin + NADP(+)  (intracellular)
   Genes: Mb3944

18. 2'-Deoxyuridine 5'-diphosphate:oxidized-thioredoxin 2'-oxidoreductase (MNXR55892_i), EC 1.17.4.1
   thioredoxin + UDP <=> thioredoxin disulfide + H2O + dUDP  (intracellular)
   Genes: Mb0238 or Mb0585 or Mb2003c or Mb3074c or Mb3077c

19. ATP:dUDP phosphotransferase (MNXR55763_i), EC 2.7.4.6
   H(+) + ATP + dUDP <=> dUTP(3-) + ADP  (intracellular)
   Genes: Mb2472c

20. ATP:dUMP phosphotransferase (MNXR56041_i), EC 2.7.4.14, 2.7.4.22, 2.7.4.25, 2.7.4.4, 2.7.4.9, 2.7.4.-
   dUDP + ADP <=> dUMP + ATP  (intracellular)
   Genes: Mb3275c

21. 2'-Deoxycytidine diphosphate:oxidized-thioredoxin 2'-oxidoreductase (MNXR55890_i), EC 1.17.4.1
   thioredoxin + CDP <=> thioredoxin disulfide + H2O + dCDP  (intracellular)
   Genes: Mb0238 or Mb0585 or Mb2003c or Mb3074c or Mb3077c

22. ATP:dCMP phosphotransferase (MNXR55188_i), EC 2.7.4.14, 2.7.4.25, 2.7.4.-
   dCDP + ADP <=> dCMP(2-) + ATP  (intracellular)
   Genes: Mb1739

23. dCDP nucleotidohydrolase (MNXR55753_i), EC 3.6.1.12, 3.6.1.15, 3.6.1.19, 3.6.1.6, 3.6.1.9
   H2O + dCDP <=> H(+) + dCMP(2-) + phosphate  (intracellular)
   Genes: Mb1739

24. deoxythymidine triphosphate:DNA deoxynucleotidyltransferase (DNA-directed) (MNXR14585_i), EC 2.7.7.7
   diphosphate(3-) + DNA <=> dTTP(3-) + DNA  (intracellular)
   Genes: Mb0002 or Mb1574 or Mb1655 or Mb2214 or Mb2436c or Mb3668c or Mb3738c or Mb3748c

25. ATP:dTDP phosphotransferase (MNXR55761_i), EC 2.7.4.6
   H(+) + dTDP + ATP <=> dTTP(3-) + ADP  (intracellular)
   Genes: Mb2472c

26. CTP aminohydrolase (MNXR1476_i), EC 3.5.4.13
   H(+) + H2O + CTP(3-) <=> UTP (3-) + NH4(+)  (intracellular)
   Genes: Mb0329

27. UTP:ammonia ligase (ADP-forming) (MNXR1317_i), EC 6.3.4.2
   2 H(+) + CTP(3-) + ADP + phosphate <=> UTP (3-) + NH4(+) + ATP  (intracellular)
   Genes: Mb1725

28. Cytidine aminohydrolase (MNXR1374_i), EC 3.5.4.5
   H(+) + H2O + cytidine <=> NH4(+) + uridine  (intracellular)
   Genes: Mb3344c

29. Deoxycytidine aminohydrolase (MNXR1478_i), EC 3.5.4.14, 3.5.4.5
   H(+) + H2O + 2'-deoxycytidine <=> NH4(+) + 2'-deoxyuridine  (intracellular)
   Genes: Mb3344c

30. deoxyuridine:orthophosphate 2-deoxy-D-ribosyltransferase (MNXR1813_i), EC 2.4.2.1, 2.4.2.2, 2.4.2.23, 2.4.2.4
   2'-deoxyuridine + phosphate <=> uracil + 2-deoxy-alpha-D-ribose 1-phosphate(2-)  (intracellular)
   Genes: Mb3335 or Mb3343c

31. thymidine:phosphate deoxy-alpha-D-ribosyltransferase (MNXR5093_i), EC 2.4.2.2, 2.4.2.4
   thymidine + phosphate <=> thymine + 2-deoxy-alpha-D-ribose 1-phosphate(2-)  (intracellular)
   Genes: Mb3343c

32. ATP:UDP phosphotransferase (MNXR55759_i), EC 2.7.4.6
   H(+) + UDP + ATP <=> UTP (3-) + ADP  (intracellular)
   Genes: Mb2472c

33. UTP:L-glutamine amido-ligase (ADP-forming) (MNXR32700_i), EC 6.3.4.2
   2 H(+) + CTP(3-) + ADP + L-glutamate + phosphate <=> UTP (3-) + H2O + ATP + L-glutamine zwitterion  (intracellular)
   Genes: Mb1725

34. hydrogen-carbonate:L-glutamine amido-ligase (ADP-forming, carbamate-phosphorylating) (MNXR33037_i), EC 6.3.5.5
   H2O + 2 ATP + L-glutamine zwitterion + bicarbonate <=> 2 H(+) + carbamoyl phosphate(2-) + 2 ADP + L-glutamate + phosphate  (intracellular)
   Genes: Mb1418 or Mb1419

35. carbamoyl-phosphate:L-aspartate carbamoyltransferase (MNXR856_i), EC 2.1.3.2
   H(+) + N-carbamoyl-L-aspartate(2-) + phosphate <=> carbamoyl phosphate(2-) + L-aspartate(1-)  (intracellular)
   Genes: Mb1415

36. (S)-dihydroorotate:fumarate oxidoreductase (MNXR9364_i), EC 1.3.98.1
   orotate + succinate(2-) <=> (S)-dihydroorotate + fumarate(2-)  (intracellular)
   Genes: Mb2163

37. (S)-dihydroorotate amidohydrolase (MNXR1576_i), EC 3.5.2.3
   H2O + (S)-dihydroorotate <=> H(+) + N-carbamoyl-L-aspartate(2-)  (intracellular)
   Genes: Mb1416

38. (S)-dihydroorotate:quinone oxidoreductase (MNXR59294_i), EC 1.3.5.2
   orotate + a quinol <=> a quinone + (S)-dihydroorotate  (intracellular)
   Genes: Mb2163

39. (S)-dihydroorotate:NAD+ oxidoreductase (MNXR5700_i), EC 1.3.1.14, 1.3.3.2, 1.3.99.11
   H(+) + NADH(2-) + orotate <=> (S)-dihydroorotate + NAD(+)  (intracellular)
   Genes: Mb2163

40. ATP:CDP phosphotransferase (MNXR55760_i), EC 2.7.4.3, 2.7.4.6
   H(+) + CDP + ATP <=> CTP(3-) + ADP  (intracellular)
   Genes: Mb2472c

41. ATP:CMP phosphotransferase (MNXR55182_i), EC 2.7.4.14, 2.7.4.25, 2.7.4.3
   CDP + ADP <=> ATP + CMP  (intracellular)
   Genes: Mb1739